One subsystem of S100_minglc_871_04-11-2021 (andreas-wagner-uzh/community-assembly-2022), a genome-scale metabolic model of an organism or community that the file does not name: 3 reactions.
The model file names no subsystems; reactions are grouped by the subsystem or pathway that their identifiers have in BiGG, VMH, KEGG or MetaCyc, so a group may be only a fragment of its pathway.

- NADP + 11-cis-Retinol ⇌ NADPH + H+ + 11-cis-Retinal in the cytosol. 11-cis-retinol: NADP+ oxidoreductase, no gene assigned.
- Palmitoyl-CoA + 11-cis-Retinol → CoA + 11-cis-Retinyl palmitate in the cytosol. Palmitoyl-CoA:retinol O-acyltransferase, no gene assigned.
- Palmitoyl-CoA + Retinol → CoA + Retinol palmitate in the cytosol. Palmitoyl-CoA:retinol O-acyltransferase, no gene assigned.

Subsystem: Retinol metabolism